One subsystem of ftINIT_iMiceBrain (BaloniLab/iMiceBrain), a genome-scale metabolic model of Mus musculus: 19 reactions and 31 genes.

- Oxygen + H+ + NADPH + Acetone → H2O + NADP+ + Hydroxyacetone in the cytoplasm. Acetone monooxygenase, encoded by Cyp2e1.
- Oxygen + H+ + NADPH + Hydroxyacetone → 2 H2O + NADP+ + Methylglyoxal in the cytoplasm. Acetol monooxygenase, encoded by Cyp2e1.
- H+ + NADPH + Methylglyoxal → NADP+ + Hydroxyacetone in the cytoplasm. Aldose reductase (methylglyoxal) (EC 1.1.1.-), encoded by Akr1a1 or Akr7a5 or Akr1b1.
- H2O + NADP+ + Methylglyoxal → 2 H+ + Pyruvate + NADPH in the cytoplasm. Aldose reductase (EC 1.2.1.19, 1.2.1.23, 1.2.1.49), no gene assigned.
- NAD+ + (R)-Lactate ⇌ H+ + Pyruvate + NADH in the cytoplasm. D-lactate dehydrogenase (EC 1.1.1.28), encoded by Ldhd.
- H2O + (R)-S-Lactoylglutathionate → H+ + (R)-Lactate + Reduced Glutathione in the mitochondrion. Hydroxyacylglutathione hydrolase  mitochondrial (EC 3.1.2.6), encoded by Hagh.
- NAD+ + (S)-Lactate ⇌ H+ + NADH + Pyruvate in the mitochondrion. L-lactate dehydrogenase, mitochondria (EC 1.1.1.27), encoded by Ldha or Ldhb or Ldhd.
- Pyruvate + ATP + Bicarbonate → H+ + ADP + Orthophosphate + Oxaloacetate in the mitochondrion. Pyruvate carboxylase (EC 6.4.1.1), encoded by Pcx.
- 2 Ferricytochrome C [mitochondrion] + (S)-Lactate [cytoplasm] → 2 H+ [cytoplasm] + Pyruvate [cytoplasm] + 2 Ferrocytochrome C [mitochondrion]. L-Lactate dehydrogenase, cytosolic/mitochondrial, encoded by Cyb5d1.
- NAD+ + (S)-Malate → CO2 + NADH + Pyruvate in the mitochondrion. Malic enzyme  NAD   mitochondrial (EC 1.1.1.38, 1.1.1.39), encoded by Me2.
- NADP+ + (S)-Malate → NADPH + CO2 + Pyruvate in the mitochondrion. Malic enzyme  NADP   mitochondrial (EC 1.1.1.40), encoded by Me2 or Me3.
- H2O + Acetyl Coenzyme A → H+ + CoA + Acetate in the mitochondrion. Acetyl CoA hydrolase  mitochondrial  irreversible (EC 3.1.2.1), encoded by Acot12.
- NAD+ + (R)-Propane-1,2-Diol → H+ + NADH + (R)-Lactaldehyde in the cytoplasm. Alcohol dehydrogenase (D-1,2-propanediol) (EC 1.1.1.77), encoded by Adh4 or Ptgr3 or Adh1 or Adh5 or Adh7 or Adh6b or Adhfe1.
- NAD+ + (R)-Lactaldehyde → H+ + NADH + Methylglyoxal in the cytoplasm. Alcohol dehydrogenase (D-lactaldehyde), encoded by Adh1 or Adhfe1 or Adh4 or Adh6b or Ptgr3 or Adh5 or Adh7.
- NAD+ + (R)-Lactaldehyde + Reduced Glutathione ⇌ H+ + NADH + (R)-S-Lactoylglutathionate in the cytoplasm. D-Lactaldehyde NAD+ oxidoreductase (glutathione-formylating), encoded by Adh5.
- H2O + (R)-S-Lactoylglutathionate → H+ + Reduced Glutathione + (R)-Lactate in the cytoplasm. Hydroxyacylglutathione hydrolase (EC 3.1.2.6), encoded by Hagh or Haghl.
- (R)-Lactate [cytoplasm] + 2 Ferricytochrome C [mitochondrion] → 2 H+ [cytoplasm] + Pyruvate [cytoplasm] + 2 Ferrocytochrome C [mitochondrion]. (R)-Lactate:Ferricytochrome-C 2-Oxidoreductase, encoded by Ldhd or Cyb5d1.
- H2O + NAD+ + (R)-Lactaldehyde → 2 H+ + NADH + (R)-Lactate in the cytoplasm. Lactaldehyde dehydrogenase (EC 1.2.1.23, 1.2.1.3), encoded by Aldh3a1 or Aldh9a1 or Aldh1a2 or Aldh3a2 or Aldh3b3 or Aldh3b2 or Aldh3b1 or Aldh1a1 or Aldh7a1 or Aldh1a3.
- H+ + NADPH + (R)-Lactaldehyde → NADP+ + (R)-Propane-1,2-Diol in the cytoplasm. Propane-1,2-diol:NADP+ 1-oxidoreductase (EC 1.1.1), encoded by Akr7a5 or Akr1b1 or Akr1a1.

Subsystem: Pyruvate metabolism